Amino Sugar and Nucleotide Sugar Metabolism II (SMP0426985)

Organism: Helicobacter pylori J99
Category: Metabolite Pathway / Metabolic
Propagated by homology from SMP0000906

Description
The synthesis of amino sugars and nucleotide sugars starts with the phosphorylation of N-Acetylmuramic acid (MurNac) through its transport from the periplasmic space to the cytoplasm. Once in the cytoplasm, MurNac and water undergo a reversible reaction through a N-acetylmuramic acid 6-phosphate etherase, producing a D-lactic acid and N-Acetyl-D-Glucosamine 6-phosphate. This latter compound can also be introduced into the cytoplasm through a phosphorylating PTS permase in the inner membrane that allows for the transport of N-Acetyl-D-glucosamine from the periplasmic space. N-Acetyl-D-Glucosamine 6-phosphate can also be obtained from chitin dependent reactions. Chitin is hydrated through a bifunctional chitinase to produce chitobiose. This in turn gets hydrated by a beta-hexosaminidase to produce N-acetyl-D-glucosamine. The latter undergoes an atp dependent phosphorylation leading to the production of N-Acetyl-D-Glucosamine 6-phosphate. N-Acetyl-D-Glucosamine 6-phosphate is then be deacetylated in order to produce Glucosamine 6-phosphate through a N-acetylglucosamine-6-phosphate deacetylase. This compound can either be isomerized or deaminated into Beta-D-fructofuranose 6-phosphate through a glucosamine-fructose-6-phosphate aminotransferase and a glucosamine-6-phosphate deaminase respectively. Glucosamine 6-phosphate undergoes a reversible reaction to glucosamine 1 phosphate through a phosphoglucosamine mutase. This compound is then acetylated through a bifunctional protein glmU to produce a N-Acetyl glucosamine 1-phosphate. N-Acetyl glucosamine 1-phosphate enters the nucleotide sugar synthesis by reacting with UTP and hydrogen ion through a bifunctional protein glmU releasing pyrophosphate and a Uridine diphosphate-N-acetylglucosamine.This compound can either be isomerized into a UDP-N-acetyl-D-mannosamine or undergo a reaction with phosphoenolpyruvic acid through UDP-N-acetylglucosamine 1-carboxyvinyltransferase releasing a phosphate and a UDP-N-Acetyl-alpha-D-glucosamine-enolpyruvate. UDP-N-acetyl-D-mannosamine undergoes a NAD dependent dehydrogenation through a UDP-N-acetyl-D-mannosamine dehydrogenase, releasing NADH, a hydrogen ion and a UDP-N-Acetyl-alpha-D-mannosaminuronate, This compound is then used in the production of enterobacterial common antigens. UDP-N-Acetyl-alpha-D-glucosamine-enolpyruvate is reduced through a NADPH dependent UDP-N-acetylenolpyruvoylglucosamine reductase, releasing a NADP and a UDP-N-acetyl-alpha-D-muramate. This compound is involved in the D-glutamine and D-glutamate metabolism.